pyrimidine deoxyribonucleotides de novo biosynthesis III in an organism or community that the file does not name
Subsystem of bin_017 (David-Lee86/min-com-choc), a genome-scale metabolic model of an organism or community that the file does not name. It holds 9 reactions and 8 genes.

1. CTP diphosphohydrolase (RXN-12195)
   H2O + CTP -> H+ + phosphate + CDP  (cytosol)

2. CDPREDUCT-RXN
   CDP + a reduced thioredoxin -> dCDP + an oxidized thioredoxin + H2O  (cytosol)
   Genes: (bin_017_contig6_171033_172052_-) or (bin_017_contig9_296442_297965_-) or (bin_017_contig6_172078_174054_-)

3. ATP:nucleoside-diphosphate phosphatransferase (DCDPKIN-RXN)
   ATP + dCDP -> ADP + dCTP  (cytosol)
   Genes: bin_017_contig6_230544_230966_-

4. UDPREDUCT-RXN
   UDP + a reduced thioredoxin -> dUDP + an oxidized thioredoxin + H2O  (cytosol)
   Genes: (bin_017_contig6_171033_172052_-) or (bin_017_contig9_296442_297965_-) or (bin_017_contig6_172078_174054_-)

5. ATP:nucleoside-diphosphate phosphatransferase (DUDPKIN-RXN)
   ATP + dUDP -> ADP + dUTP  (cytosol)
   Genes: bin_017_contig6_230544_230966_-

6. dUTP nucleotidohydrolase (DUTP-PYROP-RXN)
   dUTP + H2O -> H+ + dUMP + diphosphate  (cytosol)
   Genes: (bin_017_contig3_25004_25360_+) or (bin_017_contig4_39685_40488_-) or (bin_017_contig3_24558_25004_+)

7. 5,10-methylenetetrahydrofolate,FADH2:dUMP C-methyltransferase (RXN-8850)
   dUMP + a 5,10-methylenetetrahydrofolate + NADPH + H+ -> dTMP + a tetrahydrofolate + NADP+  (cytosol)
   Genes: bin_017_contig4_24008_24919_+

8. ATP:dTMP phosphotransferase (DTMPKI-RXN)
   ATP + dTMP -> ADP + dTDP  (cytosol)

9. ATP:nucleoside-diphosphate phosphatransferase (DTDPKIN-RXN)
   ATP + dTDP -> ADP + dTTP  (cytosol)
   Genes: bin_017_contig6_230544_230966_-

Genes: bin_017_contig6_230544_230966_-, bin_017_contig4_24008_24919_+, bin_017_contig3_25004_25360_+, bin_017_contig4_39685_40488_-, bin_017_contig3_24558_25004_+, bin_017_contig6_171033_172052_-, bin_017_contig9_296442_297965_-, bin_017_contig6_172078_174054_-